Pathway: Cysteine and methionine metabolism - Halobacterium salinarum R1
KEGG pathway hsl00270
Organism: Halobacterium salinarum R1 (Prokaryotes > Archaea > Methanobacteriota > Halobacterium)
Derived from the reference map by orthology, which does not show that the pathway is active here.
Class: Metabolism > Amino acid metabolism

Cysteine and methionine are sulfur-containing amino acids. Cysteine is synthesized from serine through different pathways in different organism groups. In bacteria and plants, cysteine is converted from serine (via acetylserine) by transfer of hydrogen sulfide. In animals, methionine-derived homocysteine is used as sulfur source and its condensation product with serine (cystathionine) is converted to cysteine. Cysteine is metabolized to pyruvate in multiple routes. Methionine is an essential amino acid, which animals cannot synthesize. In bacteria and plants, methionine is synthesized from aspartate. S-Adenosylmethionine (SAM), synthesized from methionine and ATP, is a methyl group donor in many important transfer reactions including DNA methylation for regulation of gene expression. SAM may also be used to regenerate methionine in the methionine salvage pathway.

Cysteine biosynthesis, serine => cysteine (module M00021, complete in this genome):
1) L-Serine <=> O-Acetyl-L-serine. L-Serine + Acetyl-CoA <=> O-Acetyl-L-serine + CoA (R00586, EC 2.3.1.30). Catalysed by serine O-acetyltransferase: cysE (OE_3122F).
2) O-Acetyl-L-serine + Hydrogen sulfide => L-Cysteine. O-Acetyl-L-serine + Hydrogen sulfide <=> L-Cysteine + Acetate (R00897, EC 2.5.1.47). Catalysed by cysteine synthase: cysK2 (OE_2860R), cysK1 (OE_1916F).

Methionine biosynthesis, aspartate => homoserine => methionine (module M00017, partly present):
1) L-Aspartate => 4-Phospho-L-aspartate. ATP + L-Aspartate <=> ADP + 4-Phospho-L-aspartate (R00480, EC 2.7.2.4). Catalysed by aspartate kinase: lysC (OE_4333R).
2) 4-Phospho-L-aspartate => L-Aspartate 4-semialdehyde. L-Aspartate 4-semialdehyde + Orthophosphate + NADP+ <=> 4-Phospho-L-aspartate + NADPH + H+ (R02291, EC 1.2.1.11). Catalysed by aspartate-semialdehyde dehydrogenase: asd (OE_3063F).
3) L-Aspartate 4-semialdehyde <=> L-Homoserine. L-Homoserine + NAD+ <=> L-Aspartate 4-semialdehyde + NADH + H+ (R01773, EC 1.1.1.3). Catalysed by homoserine dehydrogenase: hom (OE_4722R). Alternatively: L-Homoserine + NADP+ <=> L-Aspartate 4-semialdehyde + NADPH + H+ (R01775, EC 1.1.1.3). Catalysed by homoserine dehydrogenase: hom.
4) L-Homoserine <=> O-Succinyl-L-homoserine. Succinyl-CoA + L-Homoserine <=> CoA + O-Succinyl-L-homoserine (R01777, EC 2.3.1.46). Catalysed by homoserine O-acetyltransferase/O-succinyltransferase: metX (OE_4397F).
5) O-Succinyl-L-homoserine => L-Cystathionine. Reaction R03260. No gene is listed for this step.
6) From the product of step 3: L-Homoserine => O-Phospho-L-homoserine. ATP + L-Homoserine <=> ADP + O-Phospho-L-homoserine (R01771, EC 2.7.1.39). Catalysed by homoserine kinase: thrB (OE_3531R).
7) O-Phospho-L-homoserine => L-Cystathionine. Reaction R13363. No gene is listed for this step.
8) L-Cystathionine => L-Homocysteine. Reaction R01286. No gene is listed for this step.
9) L-Homocysteine => L-Methionine. 5-Methyltetrahydropteroyltri-L-glutamate + L-Homocysteine <=> Tetrahydropteroyltri-L-glutamate + L-Methionine (R04405, EC 2.1.1.14). Catalysed by 5-methyltetrahydropteroyltriglutamate--homocysteine methyltransferase: metE (OE_2668R).

Methionine degradation (module M00035, partly present):
1) L-Methionine => S-Adenosyl-L-methionine. Orthophosphate + Diphosphate + S-Adenosyl-L-methionine <=> ATP + L-Methionine + H2O (R00177, EC 2.5.1.6). Catalysed by S-adenosylmethionine synthetase: mat (OE_2857F).
2) S-Adenosyl-L-methionine => S-Adenosyl-L-homocysteine. Reaction R04858. No gene is listed for this step.
3) S-Adenosyl-L-homocysteine => L-Homocysteine. S-Adenosyl-L-homocysteine + H2O <=> Adenosine + L-Homocysteine (R00192, EC 3.13.2.1). Catalysed by adenosylhomocysteinase: ahcY (OE_4159F).
4) L-Serine + L-Homocysteine => L-Cystathionine. Reaction R01290. No gene is listed for this step.

Further reactions:
* L-Homocysteine => L-Cystathionine. O-Acetyl-L-serine + L-Homocysteine <=> L-Cystathionine + Acetate (R10305, EC 2.5.1.134). Catalysed by cystathionine beta-synthase (O-acetyl-L-serine): cysK1.
* L-Cystathionine <=> L-Cysteine. L-Cystathionine + H2O <=> L-Cysteine + Ammonia + 2-Oxobutanoate (R01001, EC 4.4.1.1). Catalysed by cystathionine gamma-lyase: metB2 (OE_2173F), metB1 (OE_2681F).
* Methanethiol => L-Methionine. O-Acetyl-L-homoserine + Methanethiol <=> L-Methionine + Acetate (R00651, EC 2.5.1.49). Catalysed by O-acetylhomoserine (thiol)-lyase: metY (OE_4398F).
* 5'-Methylthioadenosine => 5'-S-Methyl-5'-thioinosine. 5'-Methylthioadenosine + H2O <=> 5'-S-Methyl-5'-thioinosine + Ammonia (R09660, EC 3.5.4.31). Catalysed by 5-methylthioadenosine/S-adenosylhomocysteine deaminase: OE_2730R, mtaD (OE_4157F).
* S-Inosyl-L-homocysteine => S-Adenosyl-L-homocysteine. S-Adenosyl-L-homocysteine + H2O <=> S-Inosyl-L-homocysteine + Ammonia (R00193, EC 3.5.4.28). Catalysed by 5-methylthioadenosine/S-adenosylhomocysteine deaminase: OE_2730R, mtaD.
* L-Homoserine => O-Acetyl-L-homoserine. Acetyl-CoA + L-Homoserine <=> CoA + O-Acetyl-L-homoserine (R01776, EC 2.3.1.31). Catalysed by homoserine O-acetyltransferase/O-succinyltransferase: metX.
* O-Acetyl-L-homoserine => L-Homocysteine. O-Acetyl-L-homoserine + Hydrogen sulfide <=> L-Homocysteine + Acetate (R01287, EC 2.5.1.49). Catalysed by O-acetylhomoserine (thiol)-lyase: metY.
* O-Acetyl-L-homoserine => L-Homocysteine. O-Acetyl-L-homoserine + Thiosulfate + Thioredoxin + H+ <=> L-Homocysteine + Sulfite + Thioredoxin disulfide + Acetate (R02026). Catalysed by O-acetylhomoserine (thiol)-lyase: metY.
* 2-Oxobutanoate <=> (S)-2-Aminobutanoate. (S)-2-Aminobutanoate + 2-Oxoglutarate <=> 2-Oxobutanoate + L-Glutamate (R10991, EC 2.6.1.42). Catalysed by branched-chain amino acid aminotransferase: pabC (OE_1574F), ilvE2 (OE_3959R).
* L-Cysteine <=> Pyruvate. L-Cysteine + H2O <=> Hydrogen sulfide + Pyruvate + Ammonia (R00782, EC 4.4.1.1). Catalysed by cystathionine gamma-lyase: metB2, metB1.
* 3-Sulfino-L-alanine => 3-Sulfinylpyruvate. 3-Sulfino-L-alanine + 2-Oxoglutarate <=> 3-Sulfinylpyruvate + L-Glutamate (R02619, EC 2.6.1.1). Catalysed by aspartate aminotransferase: aspC1 (OE_1755F), aspC2 (OE_1944R).
* Mercaptopyruvate => Pyruvate. Mercaptopyruvate + Thioredoxin <=> Hydrogen sulfide + Pyruvate + Thioredoxin disulfide (R03105, EC 2.8.1.2). Catalysed by thiosulfate/3-mercaptopyruvate sulfurtransferase: tssA1 (OE_4355R), tssA2 (OE_4356F).
* L-Cysteine <=> Mercaptopyruvate. L-Cysteine + 2-Oxoglutarate <=> Mercaptopyruvate + Glutamate (R00896, EC 2.6.1.1). Catalysed by aspartate aminotransferase: aspC1, aspC2.
* L-Cysteate <=> 3-Sulfopyruvate. L-Cysteate + 2-Oxoglutarate <=> 3-Sulfopyruvate + L-Glutamate (R02433, EC 2.6.1.1). Catalysed by aspartate aminotransferase: aspC1, aspC2.
* L-Cystine => Thiocysteine. L-Cystine + H2O <=> Pyruvate + Ammonia + Thiocysteine (R02408, EC 4.4.1.1). Catalysed by cystathionine gamma-lyase: metB2, metB1.
* 3-Phosphonooxypyruvate <=> 3-Phospho-D-glycerate. 3-Phospho-D-glycerate + NAD+ <=> 3-Phosphonooxypyruvate + NADH + H+ (R01513, EC 1.1.1.95). Catalysed by D-3-phosphoglycerate dehydrogenase / 2-oxoglutarate reductase: serA1 (OE_4408F).
* O-Phospho-L-serine => L-Cysteine. O-Phospho-L-serine + Hydrogen sulfide <=> L-Cysteine + Orthophosphate (R07274, EC 2.5.1.47). Catalysed by cysteine synthase: cysK2, cysK1.
* (2R)-3-Sulfolactate <=> 3-Sulfopyruvate. (2R)-3-Sulfolactate + NAD+ <=> 3-Sulfopyruvate + NADH + H+ (R07136, EC 1.1.1.37). Catalysed by malate dehydrogenase: mdh (OE_4323F).

Compounds on the reference map, across all species:
S-Adenosyl-L-methionine; S-Adenosyl-L-homocysteine; Pyruvate; L-Alanine; L-Aspartate; Glutathione; Sulfate; L-Serine; L-Methionine; Sulfite; L-Cysteine; 2-Oxobutanoate; L-Homocysteine; 5'-Methylthioadenosine; 3-Phospho-D-glycerate; L-Homoserine; Hydrogen sulfide; Methanethiol; L-Aspartate 4-semialdehyde; L-Cystine; L-Cysteate; 3-Sulfino-L-alanine; D-Cysteine; Mercaptopyruvate; O-Acetyl-L-serine; O-Phospho-L-serine; O-Acetyl-L-homoserine; O-Succinyl-L-homoserine; S-Adenosylmethioninamine; 4-Methylthio-2-oxobutanoic acid; 1-Aminocyclopropane-1-carboxylate; L-Homocystine; Thiocysteine; Dehydroalanine; L-Cystathionine; (S)-2-Aminobutanoate; L-Methionine S-oxide; 4-Phospho-L-aspartate; 5-Methylthio-D-ribose; N-Formylmethionine; 3-Phosphonooxypyruvate; S-Inosyl-L-homocysteine; S-Ribosyl-L-homocysteine; S-Methyl-5-thio-D-ribose 1-phosphate; S-Methyl-5-thio-D-ribulose 1-phosphate; Nicotianamine; Aminoacyl-L-methionine; S-Glutathionyl-L-cysteine; 3-Sulfinylpyruvate; 3-Sulfopyruvate; 3-Mercaptolactate; S-Sulfo-L-cysteine; Ethylene; 3-(Methylthio)propanoate; Sulfur dioxide; 1-Deoxy-D-xylulose 5-phosphate; HSO3-; (S)-3-Sulfolactate; (2R)-3-Sulfolactate; 1,2-Dihydroxy-5-(methylthio)pent-1-en-3-one; 2,3-Diketo-5-methylthiopentyl-1-phosphate; 2-Hydroxy-3-keto-5-methylthiopentenyl-1-phosphate; N-Acyl-L-homoserine lactone; 5'-S-Methyl-5'-thioinosine; gamma-L-Glutamyl-L-2-aminobutyrate; Ophthalmate; S-Methyl-1-thio-D-xylulose 5-phosphate

Modules complete in this genome:
* Cysteine biosynthesis, serine => cysteine (M00021)

Related pathways:
* Glycolysis / Gluconeogenesis; Alanine, aspartate and glutamate metabolism; Glycine, serine and threonine metabolism; Valine, leucine and isoleucine biosynthesis; Glutathione metabolism; Pyruvate metabolism; Propanoate metabolism; Pantothenate and CoA biosynthesis; Terpenoid backbone biosynthesis; Sulfur metabolism
